Pathway: Metabolic pathways - Caldicellulosiruptor obsidiansis (part 4 of 5)
KEGG pathway cob01100
Organism: Caldicellulosiruptor obsidiansis (Prokaryotes > Bacteria > other Bacillota > Caldicellulosiruptor)
Genes are placed on KEGG's reference pathway by orthology. The organism may not use every step.

## Further reactions
  Dethiobiotin <=> Biotin. Dethiobiotin + Sulfur donor + 2 S-Adenosyl-L-methionine + 2 e- + 2 H+ <=> Biotin + 2 L-Methionine + 2 5'-Deoxyadenosine (R01078, EC 2.8.1.6). Catalysed by biotin synthase: COB47_2173, COB47_2245.
  7,8-Dihydroneopterin 3'-triphosphate <=> 6-Pyruvoyltetrahydropterin. 7,8-Dihydroneopterin 3'-triphosphate <=> 6-Pyruvoyltetrahydropterin + Triphosphate (R04286, EC 4.2.3.12). Catalysed by 6-pyruvoyltetrahydropterin/6-carboxytetrahydropterin synthase: COB47_0391.
  N-Acetyl-D-mannosamine 6-phosphate <=> N-Acetylneuraminate 9-phosphate. N-Acetylneuraminate 9-phosphate + Orthophosphate <=> N-Acetyl-D-mannosamine 6-phosphate + Phosphoenolpyruvate + H2O (R04435, EC 2.5.1.56). Catalysed by N-acetylneuraminate synthase: COB47_0921.
  Ammonia <=> L-Glutamine. ATP + L-Glutamate + Ammonia <=> ADP + Orthophosphate + L-Glutamine (R00253, EC 6.3.1.2). Catalysed by glutamine synthetase: COB47_0599.
  (2R)-O-Phospho-3-sulfolactate <=> (2R)-3-Sulfolactate. (2R)-O-Phospho-3-sulfolactate + H2O <=> (2R)-3-Sulfolactate + Orthophosphate (R05789, EC 3.1.3.71). Catalysed by 2-phosphosulfolactate phosphatase: COB47_0272.
  D-Glyceraldehyde <=> D-Glycerate. D-Glyceraldehyde + H2O + Oxidized ferredoxin <=> D-Glycerate + H+ + Reduced ferredoxin (R08571, EC 1.2.7.5). Catalysed by aldehyde:ferredoxin oxidoreductase: COB47_0758.
  L-Xylulose 5-phosphate <=> L-Ribulose 5-phosphate. L-Ribulose 5-phosphate <=> L-Xylulose 5-phosphate (R03244, EC 5.1.3.22). Catalysed by L-ribulose-5-phosphate 3-epimerase: COB47_2108.
  L-Ribulose 5-phosphate <=> D-Xylulose 5-phosphate (R05850, EC 5.1.3.4). Catalysed by L-ribulose-5-phosphate 4-epimerase: COB47_2002.
  D-Galacturonate <=> D-Tagaturonate (R01983, EC 5.3.1.12). Catalysed by glucuronate isomerase: COB47_1151.
  Dihydrolipoylprotein <=> Lipoylprotein. Dihydrolipoylprotein + NAD+ <=> Lipoylprotein + NADH + H+ (R03815, EC 1.8.1.4). Catalysed by dihydrolipoyl dehydrogenase: COB47_0652.
  UDP-alpha-D-galactose <=> UDP-glucose. UDP-glucose <=> UDP-alpha-D-galactose (R00291, EC 5.1.3.2). Catalysed by UDP-glucose 4-epimerase: COB47_1384, COB47_1551.
  1-Acyl-sn-glycerol 3-phosphate <=> Phosphatidate. Phosphatidate + CoA <=> 1-Acyl-sn-glycerol 3-phosphate + Acyl-CoA (R02241, EC 2.3.1.51). Catalysed by 1-acyl-sn-glycerol-3-phosphate acyltransferase: COB47_1231.
  (S)-1-Pyrroline-5-carboxylate <=> L-Proline. L-Proline + NAD+ <=> (S)-1-Pyrroline-5-carboxylate + NADH + H+ (R01248, EC 1.5.1.2). Catalysed by pyrroline-5-carboxylate reductase: COB47_1218.
  Digalacturonate <=> D-Galacturonate. Digalacturonate + H2O <=> 2 D-Galacturonate (R07413, EC 3.2.1.67). Catalysed by galacturan 1,4-alpha-galacturonidase: COB47_1797.
  Phosphatidate <=> CDP-diacylglycerol. CTP + Phosphatidate <=> Diphosphate + CDP-diacylglycerol (R01799, EC 2.7.7.41). Catalysed by phosphatidate cytidylyltransferase: COB47_1624.
  L-Arogenate <=> L-Phenylalanine. L-Arogenate <=> L-Phenylalanine + H2O + CO2 (R00691, EC 4.2.1.51). Catalysed by prephenate dehydratase: COB47_0811.
  N,N'-Diacetyllegionaminate <=> CMP-N,N'-diacetyllegionaminate. CTP + N,N'-Diacetyllegionaminate <=> CMP-N,N'-diacetyllegionaminate + Diphosphate (R10182, EC 2.7.7.82). Catalysed by CMP-N,N'-diacetyllegionaminic acid synthase: COB47_0923.
  Starch <=> D-Glucose 1-phosphate. Starch + Orthophosphate <=> Amylose + D-Glucose 1-phosphate (R02111, EC 2.4.1.1). Catalysed by glycogen phosphorylase: COB47_0500, COB47_2191; pullulanase: COB47_0400, COB47_0563.
  UDP-N-acetyl-alpha-D-glucosamine <=> UDP-N-acetyl-D-mannosamine (R00420, EC 5.1.3.14). Catalysed by UDP-N-acetylglucosamine 2-epimerase (non-hydrolysing): COB47_1756.
  D-Ribose 5-phosphate <=> 5-Phospho-alpha-D-ribose 1-diphosphate. ATP + D-Ribose 5-phosphate <=> AMP + 5-Phospho-alpha-D-ribose 1-diphosphate (R01049, EC 2.7.6.1). Catalysed by ribose-phosphate pyrophosphokinase: COB47_0592.
  D-Ribose 5-phosphate + D-Glyceraldehyde 3-phosphate + L-Glutamine <=> Pyridoxal phosphate. D-Ribose 5-phosphate + D-Glyceraldehyde 3-phosphate + L-Glutamine <=> Pyridoxal phosphate + L-Glutamate + 3 H2O + Orthophosphate (R10089, EC 4.3.3.6). Catalysed by pyridoxal 5'-phosphate synthase pdxS subunit: COB47_1717; pyridoxal 5'-phosphate synthase pdxT subunit: COB47_1716.
  2-Oxoadipate <=> Glutaryl-CoA. 2-Oxoadipate + CoA + NAD+ <=> Glutaryl-CoA + CO2 + NADH + H+ (R01933, EC 1.2.1.-). Catalysed by dihydrolipoyl dehydrogenase: COB47_0652.
  4,4'-Diaponeurosporenic acid <=> Glucosyl-4,4'-diaponeurosporenoate (R07655, EC 2.4.1.-). Catalysed by 4,4'-diaponeurosporenoate glycosyltransferase: COB47_0158.
  Malonyl-[acyl-carrier protein] + Hexadecanoyl-[acp] <=> 3-Oxostearoyl-[acp]. Hexadecanoyl-[acp] + Malonyl-[acyl-carrier protein] <=> 3-Oxostearoyl-[acp] + Acyl-carrier protein + CO2 (R07762, EC 2.3.1.179). Catalysed by 3-oxoacyl-[acyl-carrier-protein] synthase II: COB47_1374.
  3-Oxostearoyl-[acp] <=> (3R)-3-Hydroxyoctadecanoyl-[acyl-carrier protein]. 3-Oxostearoyl-[acp] + NADPH + H+ <=> (3R)-3-Hydroxyoctadecanoyl-[acyl-carrier protein] + NADP+ (R07763, EC 1.1.1.100). Catalysed by 3-oxoacyl-[acyl-carrier protein] reductase: COB47_0322, COB47_1376.
  (3R)-3-Hydroxyoctadecanoyl-[acyl-carrier protein] <=> (2E)-Octadecenoyl-[acp]. (3R)-3-Hydroxyoctadecanoyl-[acyl-carrier protein] <=> (2E)-Octadecenoyl-[acp] + H2O (R07764, EC 2.3.1.-, 4.2.1.-). Catalysed by 3-hydroxyacyl-[acyl-carrier-protein] dehydratase: COB47_1817.
  Retinol <=> Retinal. Retinol + NAD+ <=> Retinal + NADH + H+ (R02124, EC 1.1.1.1). Catalysed by alcohol dehydrogenase: COB47_2019.
  CoA <=> Acyl-carrier protein. CoA + Apo-[acyl-carrier protein] <=> Adenosine 3',5'-bisphosphate + Acyl-carrier protein (R01625, EC 2.7.8.7). Catalysed by holo-[acyl-carrier protein] synthase: COB47_1714.
  Pantetheine 4'-phosphate <=> Dephospho-CoA. Dephospho-CoA + H2O <=> Pantetheine 4'-phosphate + AMP (R03036, EC 3.6.1.9). Catalysed by nucleoside triphosphate diphosphatase: COB47_0603.
  Propanoyl-CoA <=> Propanoyl phosphate. Propanoyl-CoA + Orthophosphate <=> Propanoyl phosphate + CoA (R00921, EC 2.3.1.8). Catalysed by phosphate acetyltransferase: COB47_1060.
  Fumarate <=> L-Aspartate. L-Aspartate <=> Fumarate + Ammonia (R00490, EC 4.3.1.1). Catalysed by aspartate ammonia-lyase: COB47_0434.
  L-Glutamate <=> L-Glutamine. L-Glutamine + H2O <=> L-Glutamate + Ammonia (R00256, EC 3.5.1.2, 6.3.5.5). Catalysed by carbamoyl-phosphate synthase large subunit: COB47_1013, COB47_1175; carbamoyl-phosphate synthase small subunit: COB47_1014; phosphoribosylformylglycinamidine synthase subunit PurQ / glutaminase: COB47_1104.
  L-Glutamate <=> D-Glutamate (R00260, EC 5.1.1.3). Catalysed by glutamate racemase: COB47_1808.
  2-Oxoglutarate <=> L-Glutamate. 2 L-Glutamate + NADP+ <=> L-Glutamine + 2-Oxoglutarate + NADPH + H+ (R00114, EC 1.4.1.13). Catalysed by glutamate synthase (NADPH) small chain: COB47_0600.
  (4R)-4-Hydroxy-2-oxoglutarate <=> L-erythro-4-Hydroxyglutamate. L-erythro-4-Hydroxyglutamate + 2-Oxoglutarate <=> (4R)-4-Hydroxy-2-oxoglutarate + L-Glutamate (R05052, EC 2.6.1.1). Catalysed by aspartate aminotransferase: COB47_1405.
  Glycine <=> L-2-Amino-3-oxobutanoic acid. Acetyl-CoA + Glycine <=> CoA + L-2-Amino-3-oxobutanoic acid (R00371, EC 2.3.1.29). Catalysed by glycine C-acetyltransferase: COB47_1985.
  Pyruvate <=> (S)-Lactate. (S)-Lactate + NAD+ <=> Pyruvate + NADH + H+ (R00703, EC 1.1.1.27). Catalysed by L-lactate dehydrogenase: COB47_1726.
  L-Cysteate <=> 3-Sulfopyruvate. L-Cysteate + 2-Oxoglutarate <=> 3-Sulfopyruvate + L-Glutamate (R02433, EC 2.6.1.1). Catalysed by aspartate aminotransferase: COB47_1405.
  D-Alanine <=> D-Alanyl-D-alanine. ATP + 2 D-Alanine <=> ADP + Orthophosphate + D-Alanyl-D-alanine (R01150, EC 6.3.2.4). Catalysed by D-alanine-D-alanine ligase: COB47_1809.
  3-Sulfinylpyruvate <=> 3-Sulfino-L-alanine. 3-Sulfino-L-alanine + 2-Oxoglutarate <=> 3-Sulfinylpyruvate + L-Glutamate (R02619, EC 2.6.1.1). Catalysed by aspartate aminotransferase: COB47_1405.
  L-Cysteine + [Enzyme]-cysteine <=> [Enzyme]-S-sulfanylcysteine. [Enzyme]-cysteine + L-Cysteine <=> [Enzyme]-S-sulfanylcysteine + L-Alanine (R07460, EC 2.8.1.7). Catalysed by cysteine desulfurase: COB47_0870, COB47_1007.
  Mercaptopyruvate <=> L-Cysteine. L-Cysteine + 2-Oxoglutarate <=> Mercaptopyruvate + Glutamate (R00896, EC 2.6.1.1). Catalysed by aspartate aminotransferase: COB47_1405.
  Phosphoenolpyruvate <=> Pyruvate. Nucleoside triphosphate + Pyruvate <=> NDP + Phosphoenolpyruvate (R02320, EC 2.7.1.40). Catalysed by pyruvate kinase: COB47_1291.
  Oxaloacetate <=> L-Aspartate. L-Aspartate + H2O + Oxygen <=> Oxaloacetate + Ammonia + Hydrogen peroxide (R00357, EC 1.4.3.16). Catalysed by L-aspartate oxidase: COB47_1343.
  Oxaloacetate <=> Pyruvate. Oxaloacetate + 2 Sodium cation <=> Pyruvate + CO2 + 2 Sodium cation (R12212, EC 7.2.4.2). Catalysed by oxaloacetate decarboxylase (Na+ extruding) subunit alpha: COB47_1238.
  Glyoxylate <=> Glycolate. Glycolate + NAD+ <=> Glyoxylate + NADH + H+ (R00717, EC 1.1.1.26). Catalysed by glyoxylate reductase: COB47_2152.
  2-Oxoglutarate <=> Succinyl-CoA. 2-Oxoglutarate + CoA + NAD+ <=> Succinyl-CoA + CO2 + NADH + H+ (R08549, EC 1.2.1.105). Catalysed by dihydrolipoyl dehydrogenase: COB47_0652.
  D-Glutamate <=> D-Glutamine. D-Glutamine + H2O <=> D-Glutamate + Ammonia (R01579, EC 3.5.1.2). Catalysed by phosphoribosylformylglycinamidine synthase subunit PurQ / glutaminase: COB47_1104.
  5'-Methylthioadenosine <=> 5'-S-Methyl-5'-thioinosine. 5'-Methylthioadenosine + H2O <=> 5'-S-Methyl-5'-thioinosine + Ammonia (R09660, EC 3.5.4.31). Catalysed by 5-methylthioadenosine/S-adenosylhomocysteine deaminase: COB47_0817.
  (S)-4-Hydroxymandelate <=> 4-Hydroxyphenylglyoxylate. (S)-4-Hydroxymandelate + Oxygen <=> 4-Hydroxyphenylglyoxylate + Hydrogen peroxide (R06633, EC 1.1.3.46). Catalysed by 4-hydroxymandelate oxidase: COB47_2205.
  Mandelonitrile <=> Prunasin. Prunasin + H2O <=> Mandelonitrile + D-Glucose (R02558, EC 3.2.1.21). Catalysed by beta-glucosidase: COB47_0413.
  Prunasin <=> Amygdalin. Prunasin + D-Glucose <=> Amygdalin + H2O (R02985, EC 3.2.1.21). Catalysed by beta-glucosidase: COB47_0413.
  Quercetin <=> Isoquercitrin. Isoquercitrin + H2O <=> Quercetin + beta-D-Glucose (R13065, EC 3.2.1.21). Catalysed by beta-glucosidase: COB47_0413.
  Glycerone phosphate <=> Methylglyoxal. Glycerone phosphate <=> Methylglyoxal + Orthophosphate (R01016, EC 4.2.3.3). Catalysed by methylglyoxal synthase: COB47_1248.
  D-Fructose 6-phosphate <=> D-Fructose 1,6-bisphosphate. Diphosphate + D-Fructose 6-phosphate <=> Orthophosphate + D-Fructose 1,6-bisphosphate (R00764, EC 2.7.1.90). Catalysed by ATP-dependent phosphofructokinase / diphosphate-dependent phosphofructokinase: COB47_1636.
  D-Ribulose 5-phosphate <=> D-Ribulose. ATP + D-Ribulose <=> ADP + D-Ribulose 5-phosphate (R01526, EC 2.7.1.16). Catalysed by L-ribulokinase: COB47_2004.
  GTP <=> GMP. GTP + H2O <=> GMP + Diphosphate (R00426, EC 3.6.1.9). Catalysed by nucleoside triphosphate diphosphatase: COB47_0603.
  GTP <=> Guanosine 3'-diphosphate 5'-triphosphate. ATP + GTP <=> AMP + Guanosine 3'-diphosphate 5'-triphosphate (R00429, EC 2.7.6.5). Catalysed by GTP diphosphokinase / guanosine-3',5'-bis(diphosphate) 3'-diphosphatase: COB47_1761.
  Guanosine 3',5'-bis(diphosphate) <=> GDP. Guanosine 3',5'-bis(diphosphate) + H2O <=> GDP + Diphosphate (R00336, EC 3.1.7.2). Catalysed by GTP diphosphokinase / guanosine-3',5'-bis(diphosphate) 3'-diphosphatase: COB47_1761.
  GDP <=> GTP. GTP + Pyruvate <=> GDP + Phosphoenolpyruvate (R00430, EC 2.7.1.40). Catalysed by pyruvate kinase: COB47_1291.
  GTP <=> 3',5'-Cyclic GMP. GTP <=> 3',5'-Cyclic GMP + Diphosphate (R00434, EC 4.6.1.1). Catalysed by adenylate cyclase: COB47_1656.
  Guanine <=> GMP. GMP + Diphosphate <=> Guanine + 5-Phospho-alpha-D-ribose 1-diphosphate (R01229, EC 2.4.2.8). Catalysed by hypoxanthine phosphoribosyltransferase: COB47_0597.
  Xanthine <=> Xanthosine 5'-phosphate. Xanthosine 5'-phosphate + Diphosphate <=> Xanthine + 5-Phospho-alpha-D-ribose 1-diphosphate (R02142, EC 2.4.2.8). Catalysed by hypoxanthine phosphoribosyltransferase: COB47_0597.
  Xanthosine <=> Xanthine. Xanthosine + Orthophosphate <=> Xanthine + alpha-D-Ribose 1-phosphate (R02297, EC 2.4.2.1). Catalysed by purine-nucleoside phosphorylase: COB47_1585.
  dGTP <=> dGMP. dGTP + H2O <=> dGMP + Diphosphate (R01855, EC 3.6.1.-). Catalysed by XTP/dITP diphosphohydrolase: COB47_0775.
  dGTP <=> Deoxyguanosine. dGTP + H2O <=> Deoxyguanosine + Triphosphate (R01856, EC 3.1.5.1). Catalysed by dGTPase: COB47_0664.
  Deoxyguanosine <=> Guanine. Deoxyguanosine + Orthophosphate <=> Guanine + 2-Deoxy-D-ribose 1-phosphate (R01969, EC 2.4.2.1). Catalysed by purine-nucleoside phosphorylase: COB47_1585.
  GTP <=> dGTP. GTP + Formate <=> dGTP + CO2 + H2O (R11633, EC 1.1.98.6). Catalysed by ribonucleoside-triphosphate reductase (formate): COB47_0493.
  Folinic acid <=> 5,10-Methenyltetrahydrofolate. ATP + Folinic acid + H+ <=> ADP + Orthophosphate + 5,10-Methenyltetrahydrofolate (R02301, EC 6.3.3.2). Catalysed by 5-formyltetrahydrofolate cyclo-ligase: COB47_1297.
  Tetrahydrofolate <=> 10-Formyltetrahydrofolate. L-Methionyl-tRNA + 10-Formyltetrahydrofolate <=> Tetrahydrofolate + N-Formylmethionyl-tRNA (R03940, EC 2.1.2.9). Catalysed by methionyl-tRNA formyltransferase: COB47_1485.
  Tetrahydrofolate <=> 5,10-Methenyltetrahydrofolate. 5'-Phosphoribosylglycinamide + 5,10-Methenyltetrahydrofolate + H2O <=> 5'-Phosphoribosyl-N-formylglycinamide + Tetrahydrofolate (R04326, EC 2.1.2.2). Catalysed by phosphoribosylglycinamide formyltransferase 1: COB47_1108.
  L-Methionine <=> Methanethiol. O-Acetyl-L-homoserine + Methanethiol <=> L-Methionine + Acetate (R00651, EC 2.5.1.49). Catalysed by O-acetylhomoserine (thiol)-lyase: COB47_1409.
  Adenosine <=> Adenine. Adenosine + Orthophosphate <=> Adenine + alpha-D-Ribose 1-phosphate (R01561, EC 2.4.2.1). Catalysed by purine-nucleoside phosphorylase: COB47_1585; purine-nucleoside/S-methyl-5'-thioadenosine phosphorylase / adenosine deaminase: COB47_1066.
  AMP <=> Adenine. AMP + Diphosphate <=> Adenine + 5-Phospho-alpha-D-ribose 1-diphosphate (R00190, EC 2.4.2.7). Catalysed by adenine phosphoribosyltransferase: COB47_1762.
  ATP <=> AMP. ATP + H2O <=> AMP + Diphosphate (R00087, EC 3.6.1.9). Catalysed by nucleoside triphosphate diphosphatase: COB47_0603.
  ATP <=> 3',5'-Cyclic AMP. ATP <=> 3',5'-Cyclic AMP + Diphosphate (R00089, EC 4.6.1.1). Catalysed by adenylate cyclase: COB47_1656.
  dATP <=> dADP. dATP + Pyruvate <=> dADP + Phosphoenolpyruvate (R01138, EC 2.7.1.40). Catalysed by pyruvate kinase: COB47_1291.
  dADP <=> dAMP. ATP + dAMP <=> ADP + dADP (R01547, EC 2.7.4.3). Catalysed by adenylate kinase: COB47_0859.
  Deoxyadenosine <=> Adenine. Deoxyadenosine + Orthophosphate <=> Adenine + 2-Deoxy-D-ribose 1-phosphate (R02557, EC 2.4.2.1). Catalysed by purine-nucleoside phosphorylase: COB47_1585.
  ATP <=> dATP. ATP + Formate <=> dATP + CO2 + H2O (R11634, EC 1.1.98.6). Catalysed by ribonucleoside-triphosphate reductase (formate): COB47_0493.
  1-(5'-Phosphoribosyl)-5-amino-4-imidazolecarboxamide <=> 5-Amino-4-imidazolecarboxyamide. 1-(5'-Phosphoribosyl)-5-amino-4-imidazolecarboxamide + Diphosphate <=> 5-Amino-4-imidazolecarboxyamide + 5-Phospho-alpha-D-ribose 1-diphosphate (R04378, EC 2.4.2.7). Catalysed by adenine phosphoribosyltransferase: COB47_1762.
  Hypoxanthine <=> Deoxyinosine. Deoxyinosine + Orthophosphate <=> Hypoxanthine + 2-Deoxy-D-ribose 1-phosphate (R02748, EC 2.4.2.1). Catalysed by purine-nucleoside phosphorylase: COB47_1585.
  IMP <=> Hypoxanthine. IMP + Diphosphate <=> Hypoxanthine + 5-Phospho-alpha-D-ribose 1-diphosphate (R01132, EC 2.4.2.8). Catalysed by hypoxanthine phosphoribosyltransferase: COB47_0597.
  Dimethylallyl diphosphate <=> tRNA containing 6-isopentenyladenosine. Dimethylallyl diphosphate + tRNA adenine <=> Diphosphate + tRNA containing 6-isopentenyladenosine (R01122, EC 2.5.1.75). Catalysed by tRNA dimethylallyltransferase: COB47_1056.
  3-Methyl-2-oxobutanoic acid <=> [Dihydrolipoyllysine-residue (2-methylpropanoyl)transferase] S-(2-methylpropanoyl)dihydrolipoyllysine. 3-Methyl-2-oxobutanoic acid + Enzyme N6-(lipoyl)lysine <=> [Dihydrolipoyllysine-residue (2-methylpropanoyl)transferase] S-(2-methylpropanoyl)dihydrolipoyllysine + CO2 (R01701, EC 1.2.4.4). Catalysed by 2-oxoisovalerate dehydrogenase E1 component: COB47_0653.
  2-Oxobutanoate <=> Propanoyl-CoA. 2 Oxidized ferredoxin + 2-Oxobutanoate + CoA <=> 2 Reduced ferredoxin + Propanoyl-CoA + CO2 + 2 H+ (R01199, EC 1.2.7.1). Catalysed by pyruvate ferredoxin oxidoreductase alpha subunit: COB47_0809, COB47_0876; pyruvate ferredoxin oxidoreductase beta subunit: COB47_0810; pyruvate ferredoxin oxidoreductase delta subunit: COB47_0808; pyruvate ferredoxin oxidoreductase gamma subunit: COB47_0807, COB47_0875.
  2-Oxobutanoate <=> 2-(alpha-Hydroxypropyl)thiamine diphosphate. 2-Oxobutanoate + Thiamin diphosphate <=> 2-(alpha-Hydroxypropyl)thiamine diphosphate + CO2 (R10996, EC 1.2.4.4). Catalysed by 2-oxoisovalerate dehydrogenase E1 component: COB47_0653.
  2-(alpha-Hydroxypropyl)thiamine diphosphate <=> Enzyme N6-(S-propyldihydrolipoyl)lysine. 2-(alpha-Hydroxypropyl)thiamine diphosphate + Enzyme N6-(lipoyl)lysine <=> Enzyme N6-(S-propyldihydrolipoyl)lysine + Thiamin diphosphate (R10997, EC 1.2.4.4). Catalysed by 2-oxoisovalerate dehydrogenase E1 component: COB47_0653.
  (S)-3-Methyl-2-oxopentanoic acid <=> [Dihydrolipoyllysine-residue (2-methylpropanoyl)transferase] S-(2-methylbutanoyl)dihydrolipoyllysine. (S)-3-Methyl-2-oxopentanoic acid + Enzyme N6-(lipoyl)lysine <=> [Dihydrolipoyllysine-residue (2-methylpropanoyl)transferase] S-(2-methylbutanoyl)dihydrolipoyllysine + CO2 (R04225, EC 1.2.4.4). Catalysed by 2-oxoisovalerate dehydrogenase E1 component: COB47_0653.
  alpha-D-Glucose <=> D-Fructose (R00878, EC 5.3.1.5). Catalysed by xylose isomerase: COB47_0553.
  D-Fructose <=> D-Fructose 6-phosphate. ATP + D-Fructose <=> ADP + D-Fructose 6-phosphate (R00760, EC 2.7.1.4). Catalysed by fructokinase: COB47_1899.
  D-Fructose 1-phosphate <=> Glycerone phosphate. D-Fructose 1-phosphate <=> Glycerone phosphate + D-Glyceraldehyde (R02568, EC 4.1.2.13). Catalysed by fructose-bisphosphate aldolase, class II: COB47_0576, COB47_2154.
  D-Fructose 1-phosphate <=> D-Fructose 1,6-bisphosphate. ATP + D-Fructose 1-phosphate <=> ADP + D-Fructose 1,6-bisphosphate (R13203, EC 2.7.1.56). Catalysed by 1-phosphofructokinase: COB47_0139.
  beta-D-Glucose <=> beta-D-Glucose 6-phosphate. ATP + beta-D-Glucose <=> ADP + beta-D-Glucose 6-phosphate (R01600, EC 2.7.1.2). Catalysed by glucokinase: COB47_0498.
  alpha-D-Glucose <=> Dextrin. Dextrin + H2O <=> D-Glucose + Dextrin (R01791, EC 3.2.1.10, 3.2.1.3). Catalysed by glucoamylase: COB47_0223; oligo-1,6-glucosidase: COB47_0156.
  CTP <=> CMP. CTP + H2O <=> CMP + Diphosphate (R00515, EC 3.6.1.9, 3.6.1.-). Catalysed by nucleoside triphosphate diphosphatase: COB47_0603; nucleoside triphosphate pyrophosphatase: COB47_1257.
  Cytidine <=> Uridine. Cytidine + H2O <=> Uridine + Ammonia (R01878, EC 3.5.4.5). Catalysed by cytidine deaminase: COB47_1590.
  Cytidine <=> Cytosine. Cytidine + Orthophosphate <=> Cytosine + alpha-D-Ribose 1-phosphate (R02296, EC 2.4.2.2). Catalysed by pyrimidine-nucleoside phosphorylase: COB47_1588.
  CMP <=> Cytidine. ATP + Cytidine <=> ADP + CMP (R00513, EC 2.7.1.48). Catalysed by uridine kinase: COB47_0476.
  CMP <=> Cytidine. UTP + Cytidine <=> UDP + CMP (R00516). Catalysed by uridine kinase: COB47_0476.
  CMP <=> Cytidine. GTP + Cytidine <=> GDP + CMP (R00517, EC 2.7.1.48). Catalysed by uridine kinase: COB47_0476.
  CMP <=> Cytidine. dATP + Cytidine <=> dADP + CMP (R01548). Catalysed by uridine kinase: COB47_0476.
  CMP <=> Cytidine. dGTP + Cytidine <=> dGDP + CMP (R02091). Catalysed by uridine kinase: COB47_0476.
  CMP <=> Cytidine. dCTP + Cytidine <=> dCDP + CMP (R02371). Catalysed by uridine kinase: COB47_0476.
  CMP <=> Cytidine. dUTP + Cytidine <=> dUDP + CMP (R02372). Catalysed by uridine kinase: COB47_0476.
  CDP <=> CMP. ATP + CMP <=> ADP + CDP (R00512, EC 2.7.4.25). Catalysed by CMP/dCMP kinase: COB47_1232.
  dUDP <=> dUMP. ATP + dUMP <=> ADP + dUDP (R02098, EC 2.7.4.9). Catalysed by dTMP kinase: COB47_0462.
  dUMP <=> dCMP. dCMP + H2O <=> dUMP + Ammonia (R01663, EC 3.5.4.12). Catalysed by dCMP deaminase: COB47_0590.
  dUTP <=> UTP. UTP + Formate <=> dUTP + CO2 + H2O (R11635, EC 1.1.98.6). Catalysed by ribonucleoside-triphosphate reductase (formate): COB47_0493.
  CTP <=> dCTP. CTP + Formate <=> dCTP + CO2 + H2O (R11636, EC 1.1.98.6). Catalysed by ribonucleoside-triphosphate reductase (formate): COB47_0493.
  L-Serine <=> 5,10-Methylenetetrahydromethanopterin. L-Serine + 5,6,7,8-Tetrahydromethanopterin <=> 5,10-Methylenetetrahydromethanopterin + Glycine + H2O (R09099, EC 2.1.2.1). Catalysed by glycine hydroxymethyltransferase: COB47_1465.
  Chitobiose <=> N-Acetyl-alpha-D-glucosamine 1-phosphate. Chitobiose + Orthophosphate <=> N-Acetyl-D-glucosamine + N-Acetyl-alpha-D-glucosamine 1-phosphate (R09942, EC 2.4.1.280). Catalysed by N,N'-diacetylchitobiose phosphorylase: COB47_0414.
  Uroporphyrinogen I <=> Coproporphyrinogen I. Uroporphyrinogen I <=> Coproporphyrinogen I + 4 CO2 (R04972, EC 4.1.1.37). Catalysed by uroporphyrinogen decarboxylase: COB47_0785.
  Hydroxyproline <=> L-1-Pyrroline-3-hydroxy-5-carboxylate. Hydroxyproline + NAD+ <=> L-1-Pyrroline-3-hydroxy-5-carboxylate + NADH + H+ (R03291, EC 1.5.1.2). Catalysed by pyrroline-5-carboxylate reductase: COB47_1218.
  Hydroxyproline <=> L-1-Pyrroline-3-hydroxy-5-carboxylate. Hydroxyproline + NADP+ <=> L-1-Pyrroline-3-hydroxy-5-carboxylate + NADPH + H+ (R03293, EC 1.5.1.2). Catalysed by pyrroline-5-carboxylate reductase: COB47_1218.
  alpha-D-Ribose 1-phosphate <=> D-Ribose 5-phosphate (R01057, EC 5.4.2.7). Catalysed by phosphopentomutase: COB47_1586.
  UMP <=> UTP. UTP + H2O <=> UMP + Diphosphate (R00662, EC 3.6.1.9, 3.6.1.-). Catalysed by nucleoside triphosphate diphosphatase: COB47_0603; nucleoside triphosphate pyrophosphatase: COB47_1257.
  UMP <=> Uracil. UMP + Diphosphate <=> Uracil + 5-Phospho-alpha-D-ribose 1-diphosphate (R00966, EC 2.4.2.9). Catalysed by uracil phosphoribosyltransferase: COB47_0589; pyrimidine operon attenuation protein / uracil phosphoribosyltransferase: COB47_1180.
  UMP <=> Uridine. UTP + Uridine <=> UDP + UMP (R00967). Catalysed by uridine kinase: COB47_0476.
  UMP <=> Uridine. GTP + Uridine <=> GDP + UMP (R00968, EC 2.7.1.48). Catalysed by uridine kinase: COB47_0476.
  UMP <=> Uridine. ITP + Uridine <=> IDP + UMP (R00970). Catalysed by uridine kinase: COB47_0476.
  UMP <=> Uridine. dGTP + Uridine <=> dGDP + UMP (R01880). Catalysed by uridine kinase: COB47_0476.
  UMP <=> Uridine. dTTP + Uridine <=> dTDP + UMP (R02097). Catalysed by uridine kinase: COB47_0476.
  UMP <=> Uridine. dCTP + Uridine <=> dCDP + UMP (R02327). Catalysed by uridine kinase: COB47_0476.
  UMP <=> Uridine. dUTP + Uridine <=> dUDP + UMP (R02332). Catalysed by uridine kinase: COB47_0476.
  Thiamin diphosphate <=> Thiamin monophosphate. Thiamin diphosphate + H2O <=> Thiamin monophosphate + Orthophosphate (R00615, EC 3.6.1.-). Catalysed by ribosome biogenesis GTPase / thiamine phosphate phosphatase: COB47_1479.
  Thiamin diphosphate <=> Thiamin triphosphate. Thiamin diphosphate + ADP <=> Thiamin triphosphate + AMP (R11319, EC 2.7.4.3). Catalysed by adenylate kinase: COB47_0859.
  meso-2,6-Diaminoheptanedioate <=> UDP-N-acetylmuramoyl-L-alanyl-gamma-D-glutamyl-meso-2,6-diaminopimelate. ATP + UDP-N-acetylmuramoyl-L-alanyl-D-glutamate + meso-2,6-Diaminoheptanedioate <=> ADP + Orthophosphate + UDP-N-acetylmuramoyl-L-alanyl-gamma-D-glutamyl-meso-2,6-diaminopimelate (R02788, EC 6.3.2.13). Catalysed by UDP-N-acetylmuramoyl-L-alanyl-D-glutamate--2,6-diaminopimelate ligase: COB47_0701.
  UDP-N-acetylmuramoyl-L-alanyl-gamma-D-glutamyl-meso-2,6-diaminopimelate <=> UDP-N-acetylmuramoyl-L-alanyl-D-glutamyl-6-carboxy-L-lysyl-D-alanyl-D-alanine. ATP + UDP-N-acetylmuramoyl-L-alanyl-gamma-D-glutamyl-meso-2,6-diaminopimelate + D-Alanyl-D-alanine <=> ADP + Orthophosphate + UDP-N-acetylmuramoyl-L-alanyl-D-glutamyl-6-carboxy-L-lysyl-D-alanyl-D-alanine (R04617, EC 6.3.2.10). Catalysed by UDP-N-acetylmuramoyl-tripeptide--D-alanyl-D-alanine ligase: COB47_0702.
  UDP-N-acetylmuramoyl-L-alanyl-D-glutamyl-6-carboxy-L-lysyl-D-alanyl-D-alanine <=> Undecaprenyl-diphospho-N-acetylmuramoyl-L-alanyl-D-glutamyl-meso-2,6-diaminopimeloyl-D-alanyl-D-alanine. UDP-N-acetylmuramoyl-L-alanyl-D-glutamyl-6-carboxy-L-lysyl-D-alanyl-D-alanine + di-trans,poly-cis-Undecaprenyl phosphate <=> UMP + Undecaprenyl-diphospho-N-acetylmuramoyl-L-alanyl-D-glutamyl-meso-2,6-diaminopimeloyl-D-alanyl-D-alanine (R05630, EC 2.7.8.13). Catalysed by phospho-N-acetylmuramoyl-pentapeptide-transferase: COB47_0703.
  Undecaprenyl-diphospho-N-acetylmuramoyl-L-alanyl-D-glutamyl-meso-2,6-diaminopimeloyl-D-alanyl-D-alanine <=> Undecaprenyl-diphospho-N-acetylmuramoyl-(N-acetylglucosamine)-L-alanyl-D-glutamyl-meso-2,6-diaminopimeloyl-D-alanyl-D-alanine. Undecaprenyl-diphospho-N-acetylmuramoyl-L-alanyl-D-glutamyl-meso-2,6-diaminopimeloyl-D-alanyl-D-alanine + UDP-N-acetyl-alpha-D-glucosamine <=> Undecaprenyl-diphospho-N-acetylmuramoyl-(N-acetylglucosamine)-L-alanyl-D-glutamyl-meso-2,6-diaminopimeloyl-D-alanyl-D-alanine + UDP (R05032, EC 2.4.1.227). Catalysed by UDP-N-acetylglucosamine--N-acetylmuramyl-(pentapeptide) pyrophosphoryl-undecaprenol N-acetylglucosamine transferase: COB47_0706.
  UDP-glucose <=> D-Glucose 1-phosphate. UDP-glucose + H2O <=> UMP + D-Glucose 1-phosphate (R00287, EC 3.6.1.9). Catalysed by nucleoside triphosphate diphosphatase: COB47_0603.
  Sucrose <=> D-Glucose + D-Fructose. Sucrose + H2O <=> D-Fructose + D-Glucose (R00801, EC 3.2.1.10). Catalysed by oligo-1,6-glucosidase: COB47_0156.
  alpha,alpha-Trehalose <=> D-Glucose. alpha,alpha-Trehalose + Orthophosphate <=> D-Glucose + beta-D-Glucose 1-phosphate (R02727, EC 2.4.1.64). Catalysed by alpha,alpha-trehalose phosphorylase: COB47_0361.
  Cellobiose <=> D-Glucose. Cellobiose + H2O <=> 2 D-Glucose (R00306, EC 3.2.1.21). Catalysed by beta-glucosidase: COB47_0413.
  Cellobiose <=> D-Glucose 1-phosphate. Cellobiose + Orthophosphate <=> D-Glucose 1-phosphate + D-Glucose (R00952, EC 2.4.1.20). Catalysed by cellobiose phosphorylase: COB47_0415.
  Cellulose <=> Cellodextrin. Cellulose + H2O <=> Cellulose + Cellodextrin (R11307, EC 3.2.1.4). Catalysed by endoglucanase: COB47_0546, COB47_1664, COB47_1671, COB47_1673.
  Cellodextrin <=> Cellobiose. Cellodextrin + (n-2) H2O <=> (n-2) D-Glucose + Cellobiose (R02887, EC 3.2.1.21). Catalysed by beta-glucosidase: COB47_0413.
  Cellodextrin <=> Cellobiose (R11308, EC 3.2.1.4). Catalysed by endoglucanase: COB47_0546, COB47_1664, COB47_1671, COB47_1673.
  beta-D-Glucoside <=> D-Glucose. beta-D-Glucoside + H2O <=> D-Glucose + ROH (R03527, EC 3.2.1.21). Catalysed by beta-glucosidase: COB47_0413.
